Lipoic acid metabolism - Mesorhizobium sp. J8
KEGG pathway mesj00785
Organism: Mesorhizobium sp. J8 (Prokaryotes > Bacteria > Alphaproteobacteria > Mesorhizobium)
Derived from the reference map by orthology, which does not show that the pathway is active here.
Class: Metabolism > Metabolism of cofactors and vitamins

Pyruvate oxidation, pyruvate => acetyl-CoA (module M00307, complete in this genome)
1. Pyruvate + Thiamin diphosphate => 2-(alpha-Hydroxyethyl)thiamine diphosphate. Pyruvate + Thiamin diphosphate <=> 2-(alpha-Hydroxyethyl)thiamine diphosphate + CO2 (R00014, EC 1.2.4.1). Catalysed by pyruvate dehydrogenase E1 component subunit alpha: MJ8_33360; pyruvate dehydrogenase E1 component subunit beta: MJ8_33370; pyruvate dehydrogenase E1 component: MJ8_48470.
2. 2-(alpha-Hydroxyethyl)thiamine diphosphate + Enzyme N6-(lipoyl)lysine <=> [Dihydrolipoyllysine-residue acetyltransferase] S-acetyldihydrolipoyllysine + Thiamin diphosphate (R03270, EC 1.2.4.1). Catalysed by pyruvate dehydrogenase E1 component subunit alpha: MJ8_33360; pyruvate dehydrogenase E1 component subunit beta: MJ8_33370; pyruvate dehydrogenase E1 component: MJ8_48470.
3. [Dihydrolipoyllysine-residue acetyltransferase] S-acetyldihydrolipoyllysine => Acetyl-CoA + Enzyme N6-(dihydrolipoyl)lysine. Acetyl-CoA + Enzyme N6-(dihydrolipoyl)lysine <=> CoA + [Dihydrolipoyllysine-residue acetyltransferase] S-acetyldihydrolipoyllysine (R02569, EC 2.3.1.12). Catalysed by pyruvate dehydrogenase E2 component (dihydrolipoyllysine-residue acetyltransferase): MJ8_31430, MJ8_33380.
- Alternative to steps 1-3: Pyruvate => Acetyl-CoA. Pyruvate + CoA + NAD+ <=> Acetyl-CoA + CO2 + NADH + H+ (R00209, EC 1.2.1.104). Catalysed by pyruvate dehydrogenase E1 component subunit alpha: MJ8_33360; pyruvate dehydrogenase E1 component subunit beta: MJ8_33370; pyruvate dehydrogenase E1 component: MJ8_48470; dihydrolipoyl dehydrogenase: MJ8_33400, MJ8_62510, MJ8_63710; pyruvate dehydrogenase E2 component (dihydrolipoyllysine-residue acetyltransferase): MJ8_31430, MJ8_33380.
4. Enzyme N6-(dihydrolipoyl)lysine <=> Enzyme N6-(lipoyl)lysine. Enzyme N6-(dihydrolipoyl)lysine + NAD+ <=> Enzyme N6-(lipoyl)lysine + NADH + H+ (R07618, EC 1.8.1.4). Catalysed by dihydrolipoyl dehydrogenase: MJ8_33400, MJ8_62510, MJ8_63710.

Lipoic acid biosynthesis, plants and bacteria, octanoyl-ACP => dihydrolipoyl-E2/H (module M00881, complete in this genome)
1. Octanoyl-[acp] => [Lipoyl-carrier protein E2]-N6-octanoyl-L-lysine. Octanoyl-[acp] + Lipoyl-carrier protein E2 <=> [Lipoyl-carrier protein E2]-N6-octanoyl-L-lysine + Acyl-carrier protein (R12427, EC 2.3.1.181). Catalysed by lipoyl(octanoyl) transferase: MJ8_41120.
2. [Lipoyl-carrier protein E2]-N6-octanoyl-L-lysine => Enzyme N6-(dihydrolipoyl)lysine. [Lipoyl-carrier protein E2]-N6-octanoyl-L-lysine + [Fe-S] cluster scaffold protein carrying a [4Fe-4S]2+ cluster + 2 S-Adenosyl-L-methionine + 2 Reduced [2Fe-2S] ferredoxin + 8 H+ <=> Enzyme N6-(dihydrolipoyl)lysine + [Fe-S] cluster scaffold protein + 2 Hydrogen sulfide + 4 Fe2+ + 2 L-Methionine + 2 5'-Deoxyadenosine + 2 Oxidized [2Fe-2S] ferredoxin (R12423, EC 2.8.1.8). Catalysed by lipoyl synthase: MJ8_33420.
3. From the substrate of step 1: Octanoyl-[acp] => [Glycine cleavage system H]-N6-octanoyl-L-lysine. Octanoyl-[acp] + Glycine cleavage system H <=> [Glycine cleavage system H]-N6-octanoyl-L-lysine + Acyl-carrier protein (R12428, EC 2.3.1.181). Catalysed by lipoyl(octanoyl) transferase: MJ8_41120.
4. [Glycine cleavage system H]-N6-octanoyl-L-lysine => Dihydrolipoylprotein. [Glycine cleavage system H]-N6-octanoyl-L-lysine + [Fe-S] cluster scaffold protein carrying a [4Fe-4S]2+ cluster + 2 S-Adenosyl-L-methionine + 2 Reduced [2Fe-2S] ferredoxin + 8 H+ <=> Dihydrolipoylprotein + [Fe-S] cluster scaffold protein + 2 Hydrogen sulfide + 4 Fe2+ + 2 L-Methionine + 2 5'-Deoxyadenosine + 2 Oxidized [2Fe-2S] ferredoxin (R12424, EC 2.8.1.8). Catalysed by lipoyl synthase: MJ8_33420.

Glycine cleavage system (module M00621, complete in this genome)
1. Glycine + Lipoylprotein <=> [Protein]-S8-aminomethyldihydrolipoyllysine + CO2 (R03425, EC 1.4.4.2). Catalysed by glycine cleavage system P protein (glycine dehydrogenase): MJ8_38090.
2. [Protein]-S8-aminomethyldihydrolipoyllysine + Tetrahydrofolate <=> Dihydrolipoylprotein + 5,10-Methylenetetrahydrofolate + Ammonia (R04125, EC 2.1.2.10). Catalysed by glycine cleavage system T protein (aminomethyltransferase): MJ8_38070.
3. Dihydrolipoylprotein <=> Lipoylprotein. Dihydrolipoylprotein + NAD+ <=> Lipoylprotein + NADH + H+ (R03815, EC 1.8.1.4). Catalysed by dihydrolipoyl dehydrogenase: MJ8_33400, MJ8_62510, MJ8_63710.
4. From the substrate of step 2: Glycine + Tetrahydrofolate => Ammonia + 5,10-Methylenetetrahydrofolate. Glycine + Tetrahydrofolate + NAD+ <=> 5,10-Methylenetetrahydrofolate + Ammonia + CO2 + NADH + H+ (R01221, EC 1.4.1.27). Catalysed by glycine cleavage system P protein (glycine dehydrogenase): MJ8_38090; dihydrolipoyl dehydrogenase: MJ8_33400, MJ8_62510, MJ8_63710; glycine cleavage system T protein (aminomethyltransferase): MJ8_38070; glycine cleavage system H protein: MJ8_38080.

Further reactions
- Links Enzyme N6-(dihydrolipoyl)lysine + 2-Methylpropanoyl-CoA and [Dihydrolipoyllysine-residue (2-methylpropanoyl)transferase] S-(2-methylpropanoyl)dihydrolipoyllysine. 2-Methylpropanoyl-CoA + Enzyme N6-(dihydrolipoyl)lysine <=> CoA + [Dihydrolipoyllysine-residue (2-methylpropanoyl)transferase] S-(2-methylpropanoyl)dihydrolipoyllysine (R02662, EC 2.3.1.168). Catalysed by 2-oxoisovalerate dehydrogenase E2 component (dihydrolipoyl transacylase): MJ8_63720.
- Links Enzyme N6-(dihydrolipoyl)lysine + (S)-2-Methylbutanoyl-CoA and [Dihydrolipoyllysine-residue (2-methylpropanoyl)transferase] S-(2-methylbutanoyl)dihydrolipoyllysine. (S)-2-Methylbutanoyl-CoA + Enzyme N6-(dihydrolipoyl)lysine <=> CoA + [Dihydrolipoyllysine-residue (2-methylpropanoyl)transferase] S-(2-methylbutanoyl)dihydrolipoyllysine (R03174, EC 2.3.1.168). Catalysed by 2-oxoisovalerate dehydrogenase E2 component (dihydrolipoyl transacylase): MJ8_63720.
- Links Enzyme N6-(dihydrolipoyl)lysine + 3-Methylbutanoyl-CoA and [Dihydrolipoyllysine-residue (2-methylpropanoyl)transferase] S-(3-methylbutanoyl)dihydrolipoyllysine. 3-Methylbutanoyl-CoA + Enzyme N6-(dihydrolipoyl)lysine <=> CoA + [Dihydrolipoyllysine-residue (2-methylpropanoyl)transferase] S-(3-methylbutanoyl)dihydrolipoyllysine (R04097, EC 2.3.1.168). Catalysed by 2-oxoisovalerate dehydrogenase E2 component (dihydrolipoyl transacylase): MJ8_63720.
- 2-Oxoglutarate + Thiamin diphosphate => 3-Carboxy-1-hydroxypropyl-ThPP. 2-Oxoglutarate + Thiamin diphosphate <=> 3-Carboxy-1-hydroxypropyl-ThPP + CO2 (R00621, EC 1.2.4.2). Catalysed by 2-oxoglutarate dehydrogenase E1 component: MJ8_62560.
- 3-Carboxy-1-hydroxypropyl-ThPP + Enzyme N6-(lipoyl)lysine <=> [Dihydrolipoyllysine-residue succinyltransferase] S-succinyldihydrolipoyllysine + Thiamin diphosphate (R03316, EC 1.2.4.2). Catalysed by 2-oxoglutarate dehydrogenase E1 component: MJ8_62560.
- Links Thiamin diphosphate + 3-Methyl-2-oxobutanoic acid and 2-Methyl-1-hydroxypropyl-ThPP. 3-Methyl-2-oxobutanoic acid + Thiamin diphosphate <=> 2-Methyl-1-hydroxypropyl-ThPP + CO2 (R07599, EC 1.2.4.4). Catalysed by 2-oxoisovalerate dehydrogenase E1 component subunit alpha: MJ8_63740; 2-oxoisovalerate dehydrogenase E1 component subunit beta: MJ8_63730; 2-oxoisovalerate dehydrogenase E1 component: MJ8_45490.
- Links 2-Methyl-1-hydroxypropyl-ThPP + Enzyme N6-(lipoyl)lysine and Thiamin diphosphate + [Dihydrolipoyllysine-residue (2-methylpropanoyl)transferase] S-(2-methylpropanoyl)dihydrolipoyllysine. 2-Methyl-1-hydroxypropyl-ThPP + Enzyme N6-(lipoyl)lysine <=> [Dihydrolipoyllysine-residue (2-methylpropanoyl)transferase] S-(2-methylpropanoyl)dihydrolipoyllysine + Thiamin diphosphate (R07600, EC 1.2.4.4). Catalysed by 2-oxoisovalerate dehydrogenase E1 component subunit alpha: MJ8_63740; 2-oxoisovalerate dehydrogenase E1 component subunit beta: MJ8_63730; 2-oxoisovalerate dehydrogenase E1 component: MJ8_45490.
- Links Thiamin diphosphate + 4-Methyl-2-oxopentanoate and 3-Methyl-1-hydroxybutyl-ThPP. 4-Methyl-2-oxopentanoate + Thiamin diphosphate <=> 3-Methyl-1-hydroxybutyl-ThPP + CO2 (R07601, EC 1.2.4.4). Catalysed by 2-oxoisovalerate dehydrogenase E1 component subunit alpha: MJ8_63740; 2-oxoisovalerate dehydrogenase E1 component subunit beta: MJ8_63730; 2-oxoisovalerate dehydrogenase E1 component: MJ8_45490.
- Links 3-Methyl-1-hydroxybutyl-ThPP + Enzyme N6-(lipoyl)lysine and Thiamin diphosphate + [Dihydrolipoyllysine-residue (2-methylpropanoyl)transferase] S-(3-methylbutanoyl)dihydrolipoyllysine. 3-Methyl-1-hydroxybutyl-ThPP + Enzyme N6-(lipoyl)lysine <=> [Dihydrolipoyllysine-residue (2-methylpropanoyl)transferase] S-(3-methylbutanoyl)dihydrolipoyllysine + Thiamin diphosphate (R07602, EC 1.2.4.4). Catalysed by 2-oxoisovalerate dehydrogenase E1 component subunit alpha: MJ8_63740; 2-oxoisovalerate dehydrogenase E1 component subunit beta: MJ8_63730; 2-oxoisovalerate dehydrogenase E1 component: MJ8_45490.
- Links Thiamin diphosphate + (S)-3-Methyl-2-oxopentanoic acid and 2-Methyl-1-hydroxybutyl-ThPP. (S)-3-Methyl-2-oxopentanoic acid + Thiamin diphosphate <=> 2-Methyl-1-hydroxybutyl-ThPP + CO2 (R07603, EC 1.2.4.4). Catalysed by 2-oxoisovalerate dehydrogenase E1 component subunit alpha: MJ8_63740; 2-oxoisovalerate dehydrogenase E1 component subunit beta: MJ8_63730; 2-oxoisovalerate dehydrogenase E1 component: MJ8_45490.
- Links 2-Methyl-1-hydroxybutyl-ThPP + Enzyme N6-(lipoyl)lysine and Thiamin diphosphate + [Dihydrolipoyllysine-residue (2-methylpropanoyl)transferase] S-(2-methylbutanoyl)dihydrolipoyllysine. 2-Methyl-1-hydroxybutyl-ThPP + Enzyme N6-(lipoyl)lysine <=> [Dihydrolipoyllysine-residue (2-methylpropanoyl)transferase] S-(2-methylbutanoyl)dihydrolipoyllysine + Thiamin diphosphate (R07604, EC 1.2.4.4). Catalysed by 2-oxoisovalerate dehydrogenase E1 component subunit alpha: MJ8_63740; 2-oxoisovalerate dehydrogenase E1 component subunit beta: MJ8_63730; 2-oxoisovalerate dehydrogenase E1 component: MJ8_45490.
- [Dihydrolipoyllysine-residue succinyltransferase] S-glutaryldihydrolipoyllysine => Enzyme N6-(dihydrolipoyl)lysine + Glutaryl-CoA. Glutaryl-CoA + Enzyme N6-(dihydrolipoyl)lysine <=> CoA + [Dihydrolipoyllysine-residue succinyltransferase] S-glutaryldihydrolipoyllysine (R02571, EC 2.3.1.61). Catalysed by 2-oxoglutarate dehydrogenase E2 component (dihydrolipoamide succinyltransferase): MJ8_62550.
- [Dihydrolipoyllysine-residue succinyltransferase] S-succinyldihydrolipoyllysine => Succinyl-CoA + Enzyme N6-(dihydrolipoyl)lysine. Succinyl-CoA + Enzyme N6-(dihydrolipoyl)lysine <=> CoA + [Dihydrolipoyllysine-residue succinyltransferase] S-succinyldihydrolipoyllysine (R02570, EC 2.3.1.61). Catalysed by 2-oxoglutarate dehydrogenase E2 component (dihydrolipoamide succinyltransferase): MJ8_62550.

Modules complete in this genome
- Glycine cleavage system (M00621)
- Pyruvate oxidation, pyruvate => acetyl-CoA (M00307)
- Lipoic acid biosynthesis, plants and bacteria, octanoyl-ACP => dihydrolipoyl-E2/H (M00881)
